One subsystem of output_orthofinder_from_UTI89 (PaulineGHG/aucomana), a genome-scale metabolic model of an organism or community that the file does not name: 3 reactions and 7 genes.

1. probable N-acetylmuramoyl-L-alanine amidase AmiA precursor
   GlcNAc-1,6-anhMurNAc-L-Ala-γ-D-Glu-DAP-D-Ala + H2O => N-acetyl-β-D-glucosamine-1,6-anhydro-N-acetyl-β-D-muramate + L-alanyl-γ-D-glutamyl-meso-2,6-diaminopimeloyl-D-alanine  (cytosol)
   Genes: (ECIAI1_2492) or (ECIAI1_0907) or (ECIAI1_0107) or (ECIAI1_2925) or (ECIAI1_4402)

2. conserved hypothetical protein
   N-acetyl-β-D-glucosamine-1,6-anhydro-N-acetyl-β-D-muramate + H2O => N-acetyl-β-D-glucosamine + 1,6-anhydro-N-acetyl-β-muramate  (cytosol)
   Genes: ECIAI1_1144

3. muramoyltetrapeptide carboxypeptidase
   L-alanyl-γ-D-glutamyl-meso-2,6-diaminopimeloyl-D-alanine + H2O => L-alanyl-γ-D-glutamyl-meso-diaminopimelate + D-alanine  (cytosol)
   Genes: ECIAI1_1210

Subsystem: peptidoglycan recycling II